# Tyrosine Biosynthesis (PW327372)

Organism: Pseudomonas putida F1
Category: Metabolic
Propagated by homology from PW000806

## Summary
Tyrosine is one of the amino acid used in protein synthesis. The tyrosine biosynthesis pathways is connected with the chorismate biosynthesis pathway. Chorismate biosynthesis produce the chorismate, which can further be converted to prephenate by T-protein. Combined with cofactor, NAD, prephenate has been further converted to 4-Hydroxyphenylpyruvic acid by T-protein with generated NADH and carbon dioxide. Tyrosine aminotransferase catalyzes 4-Hydroxyphenylpyruvic acid to tyrosine, and also converts glutamic acid to oxoglutaric acid. Tyrosine will be further catalyzed into various molecules such as 2-iminoacetate, p-Cresol, 5'Deoxyadenosine and L-Methionine; or it will be exported from cell via the lysine exporter.